queuosine biosynthesis in an organism or community that the file does not name
Subsystem of bin_007 (David-Lee86/min-com-choc), a genome-scale metabolic model of an organism or community that the file does not name. It holds 4 reactions and 4 genes.

reaction | equation | compartment | EC | gene rule | PMID
RXN0-4022: queuine:NADP+ oxidoreductase | preQ0 + 2 NADPH + 3 H+ => preQ1 + 2 NADP+ | cytosol | - | bin_007_contig5_466043_466927_+ | -
RXN0-1321: Q-insertase | a guanine34 in tRNA + preQ1 => a 7-aminomethyl-7-deazaguanosine34 in tRNA + guanine | cytosol | - | bin_007_contig14_157591_158721_+ | -
RXN0-1342: S-adenosylmethionine:tRNA ribosyltransferase-isomerase | S-adenosyl-L-methionine + a 7-aminomethyl-7-deazaguanosine34 in tRNA => an epoxyqueuosine34 in tRNA + adenine + L-methionine + H+ | cytosol | - | bin_007_contig14_128650_129498_+ | -
RXN-12104 | an epoxyqueuosine34 in tRNA + a reduced two electron carrier => a queuosine34 in tRNA + an oxidized electron carrier + H2O | cytosol | - | bin_007_contig27_90633_92000_+ | -

Genes: bin_007_contig5_466043_466927_+, bin_007_contig14_157591_158721_+, bin_007_contig14_128650_129498_+, bin_007_contig27_90633_92000_+